One subsystem of SRR9220721.asm1 (Gibbons-Lab/2021_microbiome_course_data), a genome-scale metabolic model of an organism or community that the file does not name: 7 reactions and 7 genes.
The model file names no subsystems; reactions are grouped by the subsystem or pathway that their identifiers have in BiGG, VMH, KEGG or MetaCyc, so a group may be only a fragment of its pathway.

1. Adenylate kinase (d form)
   DAMP + DATP ⇌ 2 DADP  (cytosol)
   Genes: k141_120_186

2. 3'-Phospho-5'-adenylyl sulfate 3'-phosphohydrolase, EC 3.1.3.7
   H2O + 3'-Phosphoadenylyl sulfate → Adenosine 5'-phosphosulfate + Phosphate  (cytosol)
   Genes: k141_111_54

3. Adenylate kinase
   CMP + CTP ⇌ 2 CDP  (cytosol)
   Genes: k141_120_186

4. Adenylate kinase
   CTP + DCMP ⇌ CDP + DCDP  (cytosol)
   Genes: k141_120_186

5. Nucleoside-diphosphatase (dUDP), EC 3.6.1.23
   DUDP + H2O → DUMP + H+ + Phosphate  (cytosol)
   Genes: k141_94_17

6. Nucleoside-diphosphate kinase (ATP dIDP), EC 2.7.4.6
   ATP + DIDP; 2'-deoxyinosine-5'-diphosphate(3-) ⇌ ADP + DITP(4-)  (cytosol)
   Genes: k141_2_70

7. Sulfate adenylyltransferase, EC 2.7.7.4
   ATP + H+ + Sulfate → Adenosine 5'-phosphosulfate + Diphosphate  (cytosol)
   Genes: k141_202_249 or (k141_202_247 and k141_202_248)

Subsystem: Nucleotides